Transport in Lacticaseibacillus rhamnosus
Subsystem of Lactobacillus rhamnosus LMS2-1 (Tjmoutinho/Lactobacillus), a genome-scale metabolic model of Lacticaseibacillus rhamnosus. It holds 112 reactions and 114 genes.
The model file names no subsystems; reactions are grouped by the subsystem or pathway that their identifiers have in BiGG, VMH, KEGG or MetaCyc, so a group may be only a fragment of its pathway.

1. hydrogenase (ubiquinone-8: 2 protons) (rxn10118_c), EC 1.18.99.1
   2 H+ [cytosol] + H2 [cytosol] + Ubiquinone-8 [cytosol] → 2 H+ [extracellular] + Ubiquinol-8 [cytosol]
   Genes: 525361_._3_._peg_._1647 or 525361_._3_._peg_._1648 or 525361_._3_._peg_._2799

2. L-methionine R-oxide transport via ABC system (rxn05614_c)
   H2O [cytosol] + ATP [cytosol] + L-methionine R-oxide [extracellular] → ADP [cytosol] + Phosphate [cytosol] + H+ [cytosol] + L-methionine R-oxide [cytosol]
   Genes: (525361_._3_._peg_._144 or 525361_._3_._peg_._145 or 525361_._3_._peg_._1681 or 525361_._3_._peg_._2042) and 525361_._3_._peg_._147

3. Lead (Pb+2) ABC transporter (rxn10344_c)
   H2O [cytosol] + ATP [cytosol] + Pb [cytosol] → ADP [cytosol] + Phosphate [cytosol] + H+ [cytosol] + Pb [extracellular]
   Genes: 525361_._3_._peg_._1533 or 525361_._3_._peg_._746

4. glycine transport in/out via proton symport (rxn05582_c), EC 2.A.3.1.-
   Glycine [extracellular] + H+ [extracellular] ⇌ Glycine [cytosol] + H+ [cytosol]
   Genes: 525361_._3_._peg_._956

5. oligopeptide-transporting ATPase (rxn05542_c), EC 3.6.3.23, 3.A.1.5.-
   H2O [cytosol] + ATP [cytosol] + L-alanylglycine [extracellular] → ADP [cytosol] + Phosphate [cytosol] + H+ [cytosol] + L-alanylglycine [cytosol]
   Genes: (525361_._3_._peg_._2389 or 525361_._3_._peg_._2510 or 525361_._3_._peg_._595) or (525361_._3_._peg_._2387 or 525361_._3_._peg_._2507 or 525361_._3_._peg_._593) or (525361_._3_._peg_._2388 or 525361_._3_._peg_._2509 or 525361_._3_._peg_._596) or (525361_._3_._peg_._1059 or 525361_._3_._peg_._1367 or 525361_._3_._peg_._1447 or 525361_._3_._peg_._171 or 525361_._3_._peg_._1803 or 525361_._3_._peg_._2385 or 525361_._3_._peg_._592)

6. Dipeptide transport via ABC system (ala-thr) (rxn05545_c), EC 3.A.1.5.-
   H2O [cytosol] + ATP [cytosol] + ala-L-Thr-L [extracellular] → ADP [cytosol] + Phosphate [cytosol] + H+ [cytosol] + ala-L-Thr-L [cytosol]
   Genes: (525361_._3_._peg_._2389 or 525361_._3_._peg_._2510 or 525361_._3_._peg_._595) or (525361_._3_._peg_._2387 or 525361_._3_._peg_._2507 or 525361_._3_._peg_._593) or (525361_._3_._peg_._2388 or 525361_._3_._peg_._2509 or 525361_._3_._peg_._596) or (525361_._3_._peg_._1059 or 525361_._3_._peg_._1367 or 525361_._3_._peg_._1447 or 525361_._3_._peg_._171 or 525361_._3_._peg_._1803 or 525361_._3_._peg_._2385 or 525361_._3_._peg_._592)

7. Dipeptide transport via ABC system (ala-glu) (rxn05541_c), EC 3.A.1.5.-
   H2O [cytosol] + ATP [cytosol] + ala-L-glu-L [extracellular] → ADP [cytosol] + Phosphate [cytosol] + H+ [cytosol] + ala-L-glu-L [cytosol]
   Genes: (525361_._3_._peg_._2389 or 525361_._3_._peg_._2510 or 525361_._3_._peg_._595) or (525361_._3_._peg_._2387 or 525361_._3_._peg_._2507 or 525361_._3_._peg_._593) or (525361_._3_._peg_._2388 or 525361_._3_._peg_._2509 or 525361_._3_._peg_._596) or (525361_._3_._peg_._1059 or 525361_._3_._peg_._1367 or 525361_._3_._peg_._1447 or 525361_._3_._peg_._171 or 525361_._3_._peg_._1803 or 525361_._3_._peg_._2385 or 525361_._3_._peg_._592)

8. salicin transport via PEP:Pyr PTS (rxn05647_c)
   Phosphoenolpyruvate [cytosol] + Salicin [extracellular] ⇌ Pyruvate [cytosol] + Salicin-6P [cytosol]
   Genes: (525361_._3_._peg_._1780 or 525361_._3_._peg_._760) and (525361_._3_._peg_._1995 or 525361_._3_._peg_._2808 or 525361_._3_._peg_._70) and (525361_._3_._peg_._1995 or 525361_._3_._peg_._2808 or 525361_._3_._peg_._70) and (525361_._3_._peg_._1995 or 525361_._3_._peg_._2808 or 525361_._3_._peg_._70)

9. D-glucosamine transport via PEP:Pyr PTS (rxn05569_c)
   Phosphoenolpyruvate [cytosol] + GLUM [extracellular] ⇌ Pyruvate [cytosol] + D-Glucosamine phosphate [cytosol]
   Genes: 525361_._3_._peg_._1780 or 525361_._3_._peg_._760

10. D-fructose transport via PEP:Pyr PTS (rxn05560_c)
   Phosphoenolpyruvate [cytosol] + D-Fructose [extracellular] ⇌ Pyruvate [cytosol] + D-fructose-1-phosphate [cytosol]
   Genes: (525361_._3_._peg_._1780 or 525361_._3_._peg_._760) and (525361_._3_._peg_._2011 or 525361_._3_._peg_._299) and (525361_._3_._peg_._2011 or 525361_._3_._peg_._299) and 525361_._3_._peg_._299

11. mannitol transport via PEP:Pyr PTS (rxn05617_c)
   Phosphoenolpyruvate [cytosol] + D-Mannitol [extracellular] ⇌ Pyruvate [cytosol] + D-mannitol-1-phosphate [cytosol]
   Genes: (525361_._3_._peg_._1702 or 525361_._3_._peg_._2856) and (525361_._3_._peg_._1780 or 525361_._3_._peg_._760) and 525361_._3_._peg_._1700 and 525361_._3_._peg_._1700

12. maltose transport via PEP:Pyr PTS (rxn05607_c)
   Phosphoenolpyruvate [cytosol] + Maltose [extracellular] ⇌ Pyruvate [cytosol] + maltose-6-phosphate [cytosol]
   Genes: (525361_._3_._peg_._1148 or 525361_._3_._peg_._2006) and (525361_._3_._peg_._1148 or 525361_._3_._peg_._2006) and (525361_._3_._peg_._1780 or 525361_._3_._peg_._760)

13. sucrose transport via PEP:Pyr PTS (rxn05655_c)
   Phosphoenolpyruvate [cytosol] + Sucrose [extracellular] ⇌ Pyruvate [cytosol] + 6-Phosphosucrose [cytosol]
   Genes: (525361_._3_._peg_._1780 or 525361_._3_._peg_._760) and 525361_._3_._peg_._2349 and 525361_._3_._peg_._2349

14. Galactitol transport via PEP:Pyr PTS (rxn05567_c)
   Phosphoenolpyruvate [cytosol] + Dulcose [extracellular] ⇌ Pyruvate [cytosol] + Galactitol 1-phosphate [cytosol]
   Genes: (525361_._3_._peg_._1187 or 525361_._3_._peg_._1951 or 525361_._3_._peg_._2862) and (525361_._3_._peg_._1780 or 525361_._3_._peg_._760)

15. N-Acetyl-D-glucosamine transport via PEP:Pyr PTS (rxn05485_c)
   Phosphoenolpyruvate [cytosol] + N-Acetyl-D-glucosamine [extracellular] ⇌ Pyruvate [cytosol] + N-Acetyl-D-glucosamine 6-phosphate [cytosol]
   Genes: 525361_._3_._peg_._1780 or 525361_._3_._peg_._760

16. arbutin transport via PEP:Pyr PTS (rxn05501_c)
   Phosphoenolpyruvate [cytosol] + Ursin [extracellular] ⇌ Pyruvate [cytosol] + Arbutin-6P [cytosol]
   Genes: (525361_._3_._peg_._1780 or 525361_._3_._peg_._760) and (525361_._3_._peg_._1995 or 525361_._3_._peg_._2808 or 525361_._3_._peg_._70) and (525361_._3_._peg_._1995 or 525361_._3_._peg_._2808 or 525361_._3_._peg_._70) and (525361_._3_._peg_._1995 or 525361_._3_._peg_._2808 or 525361_._3_._peg_._70)

17. Lactose transport via PEP:Pyr PTS (rxn10865_c)
   Phosphoenolpyruvate [cytosol] + LACT [extracellular] ⇌ Pyruvate [cytosol] + Lactose-6-phosphate [cytosol]
   Genes: (525361_._3_._peg_._1769 or 525361_._3_._peg_._2166 or 525361_._3_._peg_._2889) or (525361_._3_._peg_._1771 or 525361_._3_._peg_._2168 or 525361_._3_._peg_._2891) or (525361_._3_._peg_._1769 or 525361_._3_._peg_._2166 or 525361_._3_._peg_._2889)

18. D-sorbitol transport via PEP:Pyr PTS (rxn10184_c)
   Phosphoenolpyruvate [cytosol] + Sorbitol [extracellular] ⇌ Pyruvate [cytosol] + Sorbitol 6-phosphate [cytosol]
   Genes: (525361_._3_._peg_._1780 or 525361_._3_._peg_._760) and 525361_._3_._peg_._1130 and 525361_._3_._peg_._1132

19. D-mannose transport via PEP:Pyr PTS (rxn05610_c)
   Phosphoenolpyruvate [cytosol] + D-Mannose [extracellular] ⇌ Pyruvate [cytosol] + D-mannose-6-phosphate [cytosol]
   Genes: 525361_._3_._peg_._1026 or ((525361_._3_._peg_._1024 or 525361_._3_._peg_._2038) and (525361_._3_._peg_._1780 or 525361_._3_._peg_._760) and 525361_._3_._peg_._1024 and 525361_._3_._peg_._1025)

20. D-glucose transport via PEP:Pyr PTS (rxn05226_c)
   D-Glucose [extracellular] + Phosphoenolpyruvate [cytosol] ⇌ Pyruvate [cytosol] + D-glucose-6-phosphate [cytosol]
   Genes: (525361_._3_._peg_._1780 or 525361_._3_._peg_._760) or ((525361_._3_._peg_._1148 or 525361_._3_._peg_._2006) and (525361_._3_._peg_._1148 or 525361_._3_._peg_._2006))

21. trehalose transport via PEP:Pyr PTS (rxn02005_c)
   Phosphoenolpyruvate [cytosol] + TRHL [extracellular] ⇌ Pyruvate [cytosol] + Trehalose 6-phosphate [cytosol]
   Genes: (525361_._3_._peg_._1780 or 525361_._3_._peg_._760) and 525361_._3_._peg_._2128 and 525361_._3_._peg_._2128

22. cellobiose transport via PEP:Pyr PTS (rxn05518_c)
   Phosphoenolpyruvate [cytosol] + CELB [extracellular] ⇌ Pyruvate [cytosol] + cellobiose 6-phoshate [cytosol]
   Genes: ((525361_._3_._peg_._1036 or 525361_._3_._peg_._1487 or 525361_._3_._peg_._2377) and (525361_._3_._peg_._1039 or 525361_._3_._peg_._1485 or 525361_._3_._peg_._2373)) or (525361_._3_._peg_._1037 or 525361_._3_._peg_._1488 or 525361_._3_._peg_._2760)

23. Cadmium-translocating P-type ATPase (rxn05516_c), EC 3.6.3.3, 3.6.3.46, 3.A.3.-.-
   H2O [cytosol] + ATP [cytosol] + Cd2+ [cytosol] → ADP [cytosol] + Phosphate [cytosol] + H+ [cytosol] + Cd2+ [extracellular]
   Genes: 525361_._3_._peg_._1533 or 525361_._3_._peg_._746

24. ATP phosphohydrolase (glycerol-3-phosphate-importing) (rxn05158_c), EC 3.6.3.20, 7.6.2.j
   H2O [cytosol] + ATP [cytosol] + Glycerol-3-phosphate [extracellular] → ADP [cytosol] + Phosphate [cytosol] + H+ [cytosol] + Glycerol-3-phosphate [cytosol]
   Genes: 525361_._3_._peg_._1090 or 525361_._3_._peg_._1092 or 525361_._3_._peg_._1091

25. H2Ot5 (rxn05319_c)
   H2O [cytosol] → H2O [extracellular]

26. oligopeptide-transporting ATPase (rxn05539_c), EC 3.6.3.23, 3.A.1.5.-
   H2O [cytosol] + ATP [cytosol] + Cys-Gly [extracellular] → ADP [cytosol] + Phosphate [cytosol] + H+ [cytosol] + Cys-Gly [cytosol]
   Genes: (525361_._3_._peg_._2389 or 525361_._3_._peg_._2510 or 525361_._3_._peg_._595) or (525361_._3_._peg_._2387 or 525361_._3_._peg_._2507 or 525361_._3_._peg_._593) or (525361_._3_._peg_._2388 or 525361_._3_._peg_._2509 or 525361_._3_._peg_._596) or (525361_._3_._peg_._1059 or 525361_._3_._peg_._1367 or 525361_._3_._peg_._1447 or 525361_._3_._peg_._171 or 525361_._3_._peg_._1803 or 525361_._3_._peg_._2385 or 525361_._3_._peg_._592)

27. D-gluconate transport via proton symport, reversible (rxn05571_c)
   H+ [extracellular] + GLCN [extracellular] ⇌ H+ [cytosol] + GLCN [cytosol]
   Genes: 525361_._3_._peg_._1014

28. Ammonia transport via diffusion (rxn05466_c)
   NH3 [extracellular] ⇌ NH3 [cytosol]
   Genes: 525361_._3_._peg_._2153

29. hexanesulfonate transport via ABC system (rxn05585_c)
   H2O [cytosol] + ATP [cytosol] + hexanesulfonate [extracellular] → ADP [cytosol] + Phosphate [cytosol] + H+ [cytosol] + hexanesulfonate [cytosol]
   Genes: 525361_._3_._peg_._2575

30. iron (II) transport via ABC system (rxn05555_c)
   H2O [cytosol] + ATP [cytosol] + Fe2+ [extracellular] → ADP [cytosol] + Phosphate [cytosol] + H+ [cytosol] + Fe2+ [cytosol]
   Genes: 525361_._3_._peg_._814 or 525361_._3_._peg_._815

31. oligopeptide-transporting ATPase (rxn05535_c), EC 3.6.3.23, 3.A.1.5.-
   H2O [cytosol] + ATP [cytosol] + Gly-Met [extracellular] → ADP [cytosol] + Phosphate [cytosol] + H+ [cytosol] + Gly-Met [cytosol]
   Genes: (525361_._3_._peg_._2389 or 525361_._3_._peg_._2510 or 525361_._3_._peg_._595) or (525361_._3_._peg_._2387 or 525361_._3_._peg_._2507 or 525361_._3_._peg_._593) or (525361_._3_._peg_._2388 or 525361_._3_._peg_._2509 or 525361_._3_._peg_._596) or (525361_._3_._peg_._1059 or 525361_._3_._peg_._1367 or 525361_._3_._peg_._1447 or 525361_._3_._peg_._171 or 525361_._3_._peg_._1803 or 525361_._3_._peg_._2385 or 525361_._3_._peg_._592)

32. phosphate-transporting ATPase (rxn05145_c), EC 3.6.3.27, 3.A.1.7.-, 7.3.2.1
   H2O [cytosol] + ATP [cytosol] + Phosphate [extracellular] ⇌ ADP [cytosol] + 2 Phosphate [cytosol] + H+ [cytosol]
   Genes: (525361_._3_._peg_._238 or 525361_._3_._peg_._862) and (525361_._3_._peg_._865 or 525361_._3_._peg_._866) and 525361_._3_._peg_._863 and 525361_._3_._peg_._864

33. nonpolar-amino-acid-transporting ATPase (rxn05219_c), EC 3.6.3.22
   H2O [cytosol] + ATP [cytosol] + L-Methionine [extracellular] → ADP [cytosol] + Phosphate [cytosol] + L-Methionine [cytosol] + H+ [cytosol]
   Genes: (525361_._3_._peg_._144 or 525361_._3_._peg_._145 or 525361_._3_._peg_._1681 or 525361_._3_._peg_._2042) and 525361_._3_._peg_._147

34. cytochrome oxidase bo3 (ubiquinol-8: 2.5 protons) (rxn10113_c)
   0.5 O2 [cytosol] + 2.5 H+ [cytosol] + Ubiquinol-8 [cytosol] → H2O [cytosol] + 2.5 H+ [extracellular] + Ubiquinone-8 [cytosol]
   Genes: (525361_._3_._peg_._1647 or 525361_._3_._peg_._1648 or 525361_._3_._peg_._2799) and (525361_._3_._peg_._1647 or 525361_._3_._peg_._1648 or 525361_._3_._peg_._2800)

35. Choline ABC transport (rxn05184_c)
   H2O [cytosol] + ATP [cytosol] + Choline sulfate [extracellular] → ADP [cytosol] + Phosphate [cytosol] + H+ [cytosol] + Choline sulfate [cytosol]
   Genes: 525361_._3_._peg_._1594

36. zinc transport via ABC system (rxn05150_c), EC 3.A.1.15.-, 7.2.2.s
   H2O [cytosol] + ATP [cytosol] + Zn2+ [extracellular] → ADP [cytosol] + Phosphate [cytosol] + Zn2+ [cytosol] + H+ [cytosol]
   Genes: 525361_._3_._peg_._1012

37. choline transport via ABC system (rxn05159_c)
   H2O [cytosol] + ATP [cytosol] + Choline [extracellular] → ADP [cytosol] + Phosphate [cytosol] + H+ [cytosol] + Choline [cytosol]
   Genes: 525361_._3_._peg_._1594

38. oligopeptide-transporting ATPase (rxn05533_c), EC 3.6.3.23, 3.A.1.5.-
   H2O [cytosol] + ATP [cytosol] + ala-L-asp-L [extracellular] → ADP [cytosol] + Phosphate [cytosol] + H+ [cytosol] + ala-L-asp-L [cytosol]
   Genes: (525361_._3_._peg_._2389 or 525361_._3_._peg_._2510 or 525361_._3_._peg_._595) or (525361_._3_._peg_._2387 or 525361_._3_._peg_._2507 or 525361_._3_._peg_._593) or (525361_._3_._peg_._2388 or 525361_._3_._peg_._2509 or 525361_._3_._peg_._596) or (525361_._3_._peg_._1059 or 525361_._3_._peg_._1367 or 525361_._3_._peg_._1447 or 525361_._3_._peg_._171 or 525361_._3_._peg_._1803 or 525361_._3_._peg_._2385 or 525361_._3_._peg_._592)

39. melibiose transport in via symport (rxn05612_c)
   H+ [extracellular] + Melibiose [extracellular] ⇌ H+ [cytosol] + Melibiose [cytosol]
   Genes: 525361_._3_._peg_._809

40. ethanesulfonate transport via ABC system (rxn05552_c)
   H2O [cytosol] + ATP [cytosol] + ethanesulfonate [extracellular] → ADP [cytosol] + Phosphate [cytosol] + H+ [cytosol] + ethanesulfonate [cytosol]
   Genes: 525361_._3_._peg_._2575

41. ATP phosphohydrolase (taurine-importing) (rxn05172_c), EC 3.6.3.36, 3.A.1.17.-
   H2O [cytosol] + ATP [cytosol] + Taurine [extracellular] → ADP [cytosol] + Phosphate [cytosol] + H+ [cytosol] + Taurine [cytosol]
   Genes: 525361_._3_._peg_._2575

42. Gly-Phe ABC transporters (rxn12850_c), EC 3.A.1.5.-
   H2O [cytosol] + ATP [cytosol] + Gly-Phe [extracellular] → ADP [cytosol] + Phosphate [cytosol] + H+ [cytosol] + Gly-Phe [cytosol]
   Genes: (525361_._3_._peg_._2389 or 525361_._3_._peg_._2510 or 525361_._3_._peg_._595) or (525361_._3_._peg_._2387 or 525361_._3_._peg_._2507 or 525361_._3_._peg_._593) or (525361_._3_._peg_._2388 or 525361_._3_._peg_._2509 or 525361_._3_._peg_._596) or (525361_._3_._peg_._1059 or 525361_._3_._peg_._1367 or 525361_._3_._peg_._1447 or 525361_._3_._peg_._171 or 525361_._3_._peg_._1803 or 525361_._3_._peg_._2385 or 525361_._3_._peg_._592)

43. D-serine transport via proton symport (rxn05649_c), EC 2.A.3.1.-
   H+ [extracellular] + D-Serine [extracellular] ⇌ H+ [cytosol] + D-Serine [cytosol]
   Genes: 525361_._3_._peg_._956

44. SERt2 (rxn05307_c), EC 2.A.42.-.-
   L-Serine [extracellular] + H+ [extracellular] ⇌ L-Serine [cytosol] + H+ [cytosol]
   Genes: 525361_._3_._peg_._956

45. D-xylose transport in via proton symport (rxn05671_c)
   H+ [extracellular] + Xylose [extracellular] ⇌ H+ [cytosol] + Xylose [cytosol]
   Genes: 525361_._3_._peg_._2092

46. D-methionine transport via ABC system (rxn05183_c), EC 7.4.2.j
   H2O [cytosol] + ATP [cytosol] + D-Methionine [extracellular] → ADP [cytosol] + Phosphate [cytosol] + H+ [cytosol] + D-Methionine [cytosol]
   Genes: (525361_._3_._peg_._144 or 525361_._3_._peg_._145 or 525361_._3_._peg_._1681 or 525361_._3_._peg_._2042) and 525361_._3_._peg_._147

47. Butyro-betaine ABC transport (rxn05193_c)
   H2O [cytosol] + ATP [cytosol] + Butyro-betaine [extracellular] → ADP [cytosol] + Phosphate [cytosol] + H+ [cytosol] + Butyro-betaine [cytosol]
   Genes: (525361_._3_._peg_._1231 or 525361_._3_._peg_._2296) and (525361_._3_._peg_._1231 or 525361_._3_._peg_._2297) and (525361_._3_._peg_._1232 or 525361_._3_._peg_._2295)

48. Gly-Cys ABC transporters (rxn12848_c), EC 3.A.1.5.-
   H2O [cytosol] + ATP [cytosol] + Gly-Cys [extracellular] → ADP [cytosol] + Phosphate [cytosol] + H+ [cytosol] + Gly-Cys [cytosol]
   Genes: (525361_._3_._peg_._2389 or 525361_._3_._peg_._2510 or 525361_._3_._peg_._595) or (525361_._3_._peg_._2387 or 525361_._3_._peg_._2507 or 525361_._3_._peg_._593) or (525361_._3_._peg_._2388 or 525361_._3_._peg_._2509 or 525361_._3_._peg_._596) or (525361_._3_._peg_._1059 or 525361_._3_._peg_._1367 or 525361_._3_._peg_._1447 or 525361_._3_._peg_._171 or 525361_._3_._peg_._1803 or 525361_._3_._peg_._2385 or 525361_._3_._peg_._592)

49. Xanthine ion-coupled transport (rxn05202_c), EC 2.A.40.-.-
   H+ [extracellular] + XAN [extracellular] ⇌ H+ [cytosol] + XAN [cytosol]
   Genes: 525361_._3_._peg_._84

50. oligopeptide-transporting ATPase (rxn05547_c), EC 3.6.3.23, 3.A.1.5.-
   H2O [cytosol] + ATP [cytosol] + Gly-Gln [extracellular] → ADP [cytosol] + Phosphate [cytosol] + H+ [cytosol] + Gly-Gln [cytosol]
   Genes: (525361_._3_._peg_._2389 or 525361_._3_._peg_._2510 or 525361_._3_._peg_._595) or (525361_._3_._peg_._2387 or 525361_._3_._peg_._2507 or 525361_._3_._peg_._593) or (525361_._3_._peg_._2388 or 525361_._3_._peg_._2509 or 525361_._3_._peg_._596) or (525361_._3_._peg_._1059 or 525361_._3_._peg_._1367 or 525361_._3_._peg_._1447 or 525361_._3_._peg_._171 or 525361_._3_._peg_._1803 or 525361_._3_._peg_._2385 or 525361_._3_._peg_._592)

51. riboflavin transport in via proton symport (rxn05645_c)
   H+ [extracellular] + Riboflavin [extracellular] ⇌ H+ [cytosol] + Riboflavin [cytosol]
   Genes: 525361_._3_._peg_._323

52. ATP phosphohydrolase (disaccharide-importing) (rxn05608_c), EC 3.6.3.18
   H2O [cytosol] + ATP [cytosol] + Amylotriose [extracellular] → ADP [cytosol] + Phosphate [cytosol] + H+ [cytosol] + Amylotriose [cytosol]
   Genes: 525361_._3_._peg_._915

53. D-alanine transport via proton symport (rxn05494_c), EC 2.A.3.1.-
   H+ [extracellular] + D-Alanine [extracellular] ⇌ H+ [cytosol] + D-Alanine [cytosol]
   Genes: 525361_._3_._peg_._956 or 525361_._3_._peg_._956

54. monosaccharide-transporting ATPase (rxn05549_c), EC 3.6.3.17
   H2O [cytosol] + ATP [cytosol] + Thyminose [extracellular] → ADP [cytosol] + Phosphate [cytosol] + H+ [cytosol] + Thyminose [cytosol]
   Genes: 525361_._3_._peg_._1823 and 525361_._3_._peg_._1824 and 525361_._3_._peg_._1825

55. Maltose-ABC transport (rxn05170_c), EC 3.6.3.18, 3.6.3.19, 3.A.1.1.-
   H2O [cytosol] + ATP [cytosol] + Maltose [extracellular] → ADP [cytosol] + Phosphate [cytosol] + H+ [cytosol] + Maltose [cytosol]
   Genes: 525361_._3_._peg_._915

56. Isethionate transport via ABC system (rxn05594_c)
   H2O [cytosol] + ATP [cytosol] + Isethionate [extracellular] → ADP [cytosol] + Phosphate [cytosol] + H+ [cytosol] + Isethionate [cytosol]
   Genes: 525361_._3_._peg_._2575

57. butanesulfonate transport via ABC system (rxn05512_c)
   H2O [cytosol] + ATP [cytosol] + butanesulfonate [extracellular] → ADP [cytosol] + Phosphate [cytosol] + H+ [cytosol] + butanesulfonate [cytosol]
   Genes: 525361_._3_._peg_._2575

58. L-lysine reversible transport via proton symport (rxn09674_c)
   L-Lysine [extracellular] + H+ [extracellular] ⇌ L-Lysine [cytosol] + H+ [cytosol]
   Genes: 525361_._3_._peg_._2558

59. Glycine betaine transport via ABC system (rxn05181_c), EC 3.A.1.12.-
   H2O [cytosol] + ATP [cytosol] + BET [extracellular] → ADP [cytosol] + Phosphate [cytosol] + H+ [cytosol] + BET [cytosol]
   Genes: ((525361_._3_._peg_._1231 or 525361_._3_._peg_._2296) and (525361_._3_._peg_._1231 or 525361_._3_._peg_._2297) and (525361_._3_._peg_._1232 or 525361_._3_._peg_._2295)) or (525361_._3_._peg_._1232 or 525361_._3_._peg_._2295)

60. Gly-Try ABC transporters (rxn12851_c), EC 3.A.1.5.-
   H2O [cytosol] + ATP [cytosol] + Gly-Tyr [extracellular] → ADP [cytosol] + Phosphate [cytosol] + H+ [cytosol] + Gly-Tyr [cytosol]
   Genes: (525361_._3_._peg_._2389 or 525361_._3_._peg_._2510 or 525361_._3_._peg_._595) or (525361_._3_._peg_._2387 or 525361_._3_._peg_._2507 or 525361_._3_._peg_._593) or (525361_._3_._peg_._2388 or 525361_._3_._peg_._2509 or 525361_._3_._peg_._596) or (525361_._3_._peg_._1059 or 525361_._3_._peg_._1367 or 525361_._3_._peg_._1447 or 525361_._3_._peg_._171 or 525361_._3_._peg_._1803 or 525361_._3_._peg_._2385 or 525361_._3_._peg_._592)

61. ATP phosphohydrolase (ferric-ion-transporting) (rxn05195_c), EC 3.6.3.30, 7.2.2.e
   H2O [cytosol] + ATP [cytosol] + fe3 [extracellular] → ADP [cytosol] + Phosphate [cytosol] + H+ [cytosol] + fe3 [cytosol]

62. Proton sodium antiport (rxn05209_c)
   H+ [cytosol] + Na+ [extracellular] ⇌ H+ [extracellular] + Na+ [cytosol]
   Genes: 525361_._3_._peg_._1850 or 525361_._3_._peg_._2142 or 525361_._3_._peg_._2142

63. manganese transport in via proton symport (rxn05618_c), EC 2.A.55.-.-
   Mn2+ [extracellular] + H+ [extracellular] → Mn2+ [cytosol] + H+ [cytosol]
   Genes: 525361_._3_._peg_._2471 or 525361_._3_._peg_._2601

64. cobalt transport in/out via permease (no H+) (rxn10474_c)
   Co2+ [cytosol] ⇌ Co2+ [extracellular]
   Genes: 525361_._3_._peg_._1834 or 525361_._3_._peg_._2886 or 525361_._3_._peg_._837

65. arsenobetaine transport in via ABC system (rxn05504_c)
   H2O [cytosol] + ATP [cytosol] + ARSENOBETAINE [extracellular] → ADP [cytosol] + Phosphate [cytosol] + H+ [cytosol] + ARSENOBETAINE [cytosol]
   Genes: (525361_._3_._peg_._1231 or 525361_._3_._peg_._2296) and (525361_._3_._peg_._1231 or 525361_._3_._peg_._2297) and (525361_._3_._peg_._1232 or 525361_._3_._peg_._2295)

66. L-methionine S-oxide transport via ABC system (rxn05613_c)
   H2O [cytosol] + ATP [cytosol] + L-Methionine S-oxide [extracellular] → ADP [cytosol] + Phosphate [cytosol] + H+ [cytosol] + L-Methionine S-oxide [cytosol]
   Genes: (525361_._3_._peg_._144 or 525361_._3_._peg_._145 or 525361_._3_._peg_._1681 or 525361_._3_._peg_._2042) and 525361_._3_._peg_._147

67. Mercury (Hg+2) ABC transporter (rxn10343_c)
   H2O [cytosol] + ATP [cytosol] + Hg2+ [cytosol] → ADP [cytosol] + Phosphate [cytosol] + H+ [cytosol] + Hg2+ [extracellular]
   Genes: 525361_._3_._peg_._1533 or 525361_._3_._peg_._746

68. oligopeptide-transporting ATPase (rxn05544_c), EC 3.6.3.23, 3.A.1.5.-
   H2O [cytosol] + ATP [cytosol] + Ala-Leu [extracellular] → ADP [cytosol] + Phosphate [cytosol] + H+ [cytosol] + Ala-Leu [cytosol]
   Genes: (525361_._3_._peg_._2389 or 525361_._3_._peg_._2510 or 525361_._3_._peg_._595) or (525361_._3_._peg_._2387 or 525361_._3_._peg_._2507 or 525361_._3_._peg_._593) or (525361_._3_._peg_._2388 or 525361_._3_._peg_._2509 or 525361_._3_._peg_._596) or (525361_._3_._peg_._1059 or 525361_._3_._peg_._1367 or 525361_._3_._peg_._1447 or 525361_._3_._peg_._171 or 525361_._3_._peg_._1803 or 525361_._3_._peg_._2385 or 525361_._3_._peg_._592)

69. cysteate transport via ABC system (rxn05599_c)
   H2O [cytosol] + ATP [cytosol] + L-Cysteate [extracellular] → ADP [cytosol] + Phosphate [cytosol] + H+ [cytosol] + L-Cysteate [cytosol]
   Genes: 525361_._3_._peg_._2575

70. oligopeptide-transporting ATPase (rxn05537_c), EC 3.6.3.23
   H2O [cytosol] + ATP [cytosol] + gly-asp-L [extracellular] → ADP [cytosol] + Phosphate [cytosol] + H+ [cytosol] + gly-asp-L [cytosol]
   Genes: (525361_._3_._peg_._2389 or 525361_._3_._peg_._2510 or 525361_._3_._peg_._595) or (525361_._3_._peg_._2387 or 525361_._3_._peg_._2507 or 525361_._3_._peg_._593) or (525361_._3_._peg_._2388 or 525361_._3_._peg_._2509 or 525361_._3_._peg_._596) or (525361_._3_._peg_._1059 or 525361_._3_._peg_._1367 or 525361_._3_._peg_._1447 or 525361_._3_._peg_._171 or 525361_._3_._peg_._1803 or 525361_._3_._peg_._2385 or 525361_._3_._peg_._592)

71. MOPS transport via ABC system (rxn05620_c)
   H2O [cytosol] + ATP [cytosol] + MOPS [extracellular] → ADP [cytosol] + Phosphate [cytosol] + H+ [cytosol] + MOPS [cytosol]
   Genes: 525361_._3_._peg_._2575

72. cytochrome oxidase bd (menaquinol-8: 2 protons) (rxn10806_c)
   0.5 O2 [cytosol] + 2 H+ [cytosol] + Menaquinol 8 [cytosol] → H2O [cytosol] + 2 H+ [extracellular] + Menaquinone 8 [cytosol]
   Genes: (525361_._3_._peg_._1647 or 525361_._3_._peg_._1648 or 525361_._3_._peg_._2799) or (525361_._3_._peg_._1647 or 525361_._3_._peg_._1648 or 525361_._3_._peg_._2800)

73. Crotono-betaine ABC transport (rxn05192_c)
   H2O [cytosol] + ATP [cytosol] + crotonobetaine [extracellular] → ADP [cytosol] + Phosphate [cytosol] + H+ [cytosol] + crotonobetaine [cytosol]
   Genes: (525361_._3_._peg_._1231 or 525361_._3_._peg_._2296) and (525361_._3_._peg_._1231 or 525361_._3_._peg_._2297) and (525361_._3_._peg_._1232 or 525361_._3_._peg_._2295)

74. sulfoacetate transport via ABC system (rxn05656_c)
   H2O [cytosol] + ATP [cytosol] + Sulfoacetate [extracellular] → ADP [cytosol] + Phosphate [cytosol] + H+ [cytosol] + Sulfoacetate [cytosol]
   Genes: 525361_._3_._peg_._2575

75. Dipeptide transport via ABC system (gly-pro-L) (rxn05538_c), EC 3.A.1.5.-
   H2O [cytosol] + ATP [cytosol] + gly-pro-L [extracellular] → ADP [cytosol] + Phosphate [cytosol] + H+ [cytosol] + gly-pro-L [cytosol]
   Genes: (525361_._3_._peg_._2389 or 525361_._3_._peg_._2510 or 525361_._3_._peg_._595) or (525361_._3_._peg_._2387 or 525361_._3_._peg_._2507 or 525361_._3_._peg_._593) or (525361_._3_._peg_._2388 or 525361_._3_._peg_._2509 or 525361_._3_._peg_._596) or (525361_._3_._peg_._1059 or 525361_._3_._peg_._1367 or 525361_._3_._peg_._1447 or 525361_._3_._peg_._171 or 525361_._3_._peg_._1803 or 525361_._3_._peg_._2385 or 525361_._3_._peg_._592)

76. maltohexaose transport via ABC system (rxn10174_c)
   H2O [cytosol] + ATP [cytosol] + Maltohexaose [extracellular] → ADP [cytosol] + Phosphate [cytosol] + H+ [cytosol] + Maltohexaose [cytosol]
   Genes: 525361_._3_._peg_._915

77. Gly-Leu ABC transporters (rxn12849_c), EC 3.A.1.5.-
   H2O [cytosol] + ATP [cytosol] + Gly-Leu [extracellular] → ADP [cytosol] + Phosphate [cytosol] + H+ [cytosol] + Gly-Leu [cytosol]
   Genes: (525361_._3_._peg_._2389 or 525361_._3_._peg_._2510 or 525361_._3_._peg_._595) or (525361_._3_._peg_._2387 or 525361_._3_._peg_._2507 or 525361_._3_._peg_._593) or (525361_._3_._peg_._2388 or 525361_._3_._peg_._2509 or 525361_._3_._peg_._596) or (525361_._3_._peg_._1059 or 525361_._3_._peg_._1367 or 525361_._3_._peg_._1447 or 525361_._3_._peg_._171 or 525361_._3_._peg_._1803 or 525361_._3_._peg_._2385 or 525361_._3_._peg_._592)

78. ABC-type manganese permease complex (rxn05149_c), EC 3.6.3.35, 3.A.1.15.-, 7.2.2.c
   H2O [cytosol] + ATP [cytosol] + Mn2+ [extracellular] → ADP [cytosol] + Phosphate [cytosol] + Mn2+ [cytosol] + H+ [cytosol]
   Genes: 525361_._3_._peg_._2591 and 525361_._3_._peg_._2592 and 525361_._3_._peg_._2593

79. O2 transport via diffusion (rxn05468_c)
   O2 [extracellular] ⇌ O2 [cytosol]

80. Dipeptide transport via ABC system (gly-glu) (rxn05534_c)
   H2O [cytosol] + ATP [cytosol] + gly-glu-L [extracellular] → ADP [cytosol] + Phosphate [cytosol] + H+ [cytosol] + gly-glu-L [cytosol]
   Genes: (525361_._3_._peg_._2389 or 525361_._3_._peg_._2510 or 525361_._3_._peg_._595) or (525361_._3_._peg_._2387 or 525361_._3_._peg_._2507 or 525361_._3_._peg_._593) or (525361_._3_._peg_._2388 or 525361_._3_._peg_._2509 or 525361_._3_._peg_._596) or (525361_._3_._peg_._1059 or 525361_._3_._peg_._1367 or 525361_._3_._peg_._1447 or 525361_._3_._peg_._171 or 525361_._3_._peg_._1803 or 525361_._3_._peg_._2385 or 525361_._3_._peg_._592)

81. methanesulfonate transport via ABC system (rxn05621_c)
   H2O [cytosol] + ATP [cytosol] + methanesulfonate [extracellular] → ADP [cytosol] + Phosphate [cytosol] + H+ [cytosol] + methanesulfonate [cytosol]
   Genes: 525361_._3_._peg_._2575

82. oligopeptide-transporting ATPase (rxn05540_c), EC 3.6.3.23, 3.A.1.5.-
   H2O [cytosol] + ATP [cytosol] + Ala-Gln [extracellular] → ADP [cytosol] + Phosphate [cytosol] + H+ [cytosol] + Ala-Gln [cytosol]
   Genes: (525361_._3_._peg_._2389 or 525361_._3_._peg_._2510 or 525361_._3_._peg_._595) or (525361_._3_._peg_._2387 or 525361_._3_._peg_._2507 or 525361_._3_._peg_._593) or (525361_._3_._peg_._2388 or 525361_._3_._peg_._2509 or 525361_._3_._peg_._596) or (525361_._3_._peg_._1059 or 525361_._3_._peg_._1367 or 525361_._3_._peg_._1447 or 525361_._3_._peg_._171 or 525361_._3_._peg_._1803 or 525361_._3_._peg_._2385 or 525361_._3_._peg_._592)

83. Uracil permease (rxn05197_c), EC 2.A.40.-.-
   H+ [extracellular] + Uracil [extracellular] ⇌ H+ [cytosol] + Uracil [cytosol]
   Genes: 525361_._3_._peg_._410

84. ATP phosphohydrolase (polar-amino-acid-importing) (rxn05155_c), EC 3.6.3.21, 7.4.2.1
   H2O [cytosol] + ATP [cytosol] + L-Glutamine [extracellular] → ADP [cytosol] + Phosphate [cytosol] + L-Glutamine [cytosol] + H+ [cytosol]
   Genes: 525361_._3_._peg_._1746 or 525361_._3_._peg_._2440

85. Dipeptide transport via ABC system (met-ala) (rxn05536_c), EC 3.A.1.5.-
   H2O [cytosol] + ATP [cytosol] + met-L-ala-L [extracellular] → ADP [cytosol] + Phosphate [cytosol] + H+ [cytosol] + met-L-ala-L [cytosol]
   Genes: (525361_._3_._peg_._2389 or 525361_._3_._peg_._2510 or 525361_._3_._peg_._595) or (525361_._3_._peg_._2387 or 525361_._3_._peg_._2507 or 525361_._3_._peg_._593) or (525361_._3_._peg_._2388 or 525361_._3_._peg_._2509 or 525361_._3_._peg_._596) or (525361_._3_._peg_._1059 or 525361_._3_._peg_._1367 or 525361_._3_._peg_._1447 or 525361_._3_._peg_._171 or 525361_._3_._peg_._1803 or 525361_._3_._peg_._2385 or 525361_._3_._peg_._592)

86. Dipeptide transport via ABC system (gly-asn) (rxn05546_c), EC 3.A.1.5.-
   H2O [cytosol] + ATP [cytosol] + gly-asn-L [extracellular] → ADP [cytosol] + Phosphate [cytosol] + H+ [cytosol] + gly-asn-L [cytosol]
   Genes: (525361_._3_._peg_._2389 or 525361_._3_._peg_._2510 or 525361_._3_._peg_._595) or (525361_._3_._peg_._2387 or 525361_._3_._peg_._2507 or 525361_._3_._peg_._593) or (525361_._3_._peg_._2388 or 525361_._3_._peg_._2509 or 525361_._3_._peg_._596) or (525361_._3_._peg_._1059 or 525361_._3_._peg_._1367 or 525361_._3_._peg_._1447 or 525361_._3_._peg_._171 or 525361_._3_._peg_._1803 or 525361_._3_._peg_._2385 or 525361_._3_._peg_._592)

87. Potassium uptake (rxn05206_c), EC 1.A.1.-.-
   K+ [extracellular] ⇌ K+ [cytosol]
   Genes: 525361_._3_._peg_._1899

88. oligopeptide-transporting ATPase (rxn05543_c), EC 3.6.3.23, 3.A.1.5.-
   H2O [cytosol] + ATP [cytosol] + Ala-His [extracellular] → ADP [cytosol] + Phosphate [cytosol] + H+ [cytosol] + Ala-His [cytosol]
   Genes: (525361_._3_._peg_._2389 or 525361_._3_._peg_._2510 or 525361_._3_._peg_._595) or (525361_._3_._peg_._2387 or 525361_._3_._peg_._2507 or 525361_._3_._peg_._593) or (525361_._3_._peg_._2388 or 525361_._3_._peg_._2509 or 525361_._3_._peg_._596) or (525361_._3_._peg_._1059 or 525361_._3_._peg_._1367 or 525361_._3_._peg_._1447 or 525361_._3_._peg_._171 or 525361_._3_._peg_._1803 or 525361_._3_._peg_._2385 or 525361_._3_._peg_._592)

89. thiamine transport via ABC system (rxn05177_c), EC 7.6.2.p
   H2O [cytosol] + ATP [cytosol] + Thiamin [extracellular] → ADP [cytosol] + Phosphate [cytosol] + H+ [cytosol] + Thiamin [cytosol]
   Genes: 525361_._3_._peg_._1812 and 525361_._3_._peg_._1813

90. Myo-inositol transporter 1 (rxn05593_c)
   H+ [extracellular] + L-Inositol [extracellular] ⇌ H+ [cytosol] + L-Inositol [cytosol]
   Genes: 525361_._3_._peg_._1309 or 525361_._3_._peg_._2909

91. CO2 transporter via diffusion (rxn05467_c)
   CO2 [extracellular] ⇌ CO2 [cytosol]

92. Pantothenate sodium symporter (rxn10180_c)
   PAN [extracellular] + Na+ [extracellular] → PAN [cytosol] + Na+ [cytosol]

93. Heme transport via ABC system (rxn05148_c)
   H2O [cytosol] + ATP [cytosol] + Heme [extracellular] → ADP [cytosol] + Phosphate [cytosol] + Heme [cytosol] + H+ [cytosol]

94. ARGt2 (rxn05303_c)
   L-Arginine [extracellular] + H+ [extracellular] → L-Arginine [cytosol] + H+ [cytosol]

95. Branched chain amino acid:H+ symporter (Isoleucine) (rxn05244_c)
   H+ [extracellular] + L-Isoleucine [extracellular] → H+ [cytosol] + L-Isoleucine [cytosol]

96. sulfate transport in via proton symport (rxn05651_c), EC 2.A.53.-.-
   Sulfate [extracellular] + H+ [extracellular] → Sulfate [cytosol] + H+ [cytosol]

97. calcium transport in/out via proton antiporter (rxn05514_c), EC 2.A.19.-.-
   Ca2+ [extracellular] + H+ [cytosol] → Ca2+ [cytosol] + H+ [extracellular]

98. NMN permease (rxn10181_c)
   Nicotinamide ribonucleotide [extracellular] → Nicotinamide ribonucleotide [cytosol]

99. chlorideion transport out via diffusion (rxn10473_c)
   Cl- [extracellular] → Cl- [cytosol]

100. Menaquinone transport (rxn12664_c)
   Menaquinone 7 [extracellular] → Menaquinone 7 [cytosol]

101. folate transport via proton simport (rxn05255_c)
   H+ [extracellular] + Folate [extracellular] → H+ [cytosol] + Folate [cytosol]

102. L-valine transport in via proton symport (rxn05669_c)
   H+ [extracellular] + L-Valine [extracellular] → H+ [cytosol] + L-Valine [cytosol]

103. Octadecanoate transport via proton symport (rxn10161_c)
   H+ [extracellular] + ocdca [extracellular] → H+ [cytosol] + ocdca [cytosol]

104. spermidine transport via ABC system (rxn05175_c), EC 3.6.3.31
   H2O [cytosol] + ATP [cytosol] + Spermidine [extracellular] → ADP [cytosol] + Phosphate [cytosol] + H+ [cytosol] + Spermidine [cytosol]

105. NADH dehydrogenase (demethylmenaquinone-8 & 2.8 protons) (rxn10124_c), EC 1.6.5.3
   NAD [cytosol] + 2.8 H+ [extracellular] + 2-Demethylmenaquinol 8 [cytosol] → NADH [cytosol] + 3.8 H+ [cytosol] + 2-Demethylmenaquinone 8 [cytosol]

106. L-tryptophan transport in via proton symport (rxn05663_c), EC 2.A.3.1.-
   L-Tryptophan [extracellular] + H+ [extracellular] → L-Tryptophan [cytosol] + H+ [cytosol]

107. Copper transport via ABC system (rxn10481_c)
   H2O [cytosol] + ATP [cytosol] + Cu2+ [extracellular] → ADP [cytosol] + Phosphate [cytosol] + Cu2+ [cytosol] + H+ [cytosol]
   Genes: 525361_._3_._peg_._1533 or 525361_._3_._peg_._746

108. Copper-transporting ATPase (rxn05528_c), EC 3.6.3.-, 3.6.3.4, 3.A.3.-.-
   H2O [cytosol] + ATP [cytosol] + Cu2+ [cytosol] → ADP [cytosol] + Phosphate [cytosol] + Cu2+ [extracellular] + H+ [cytosol]
   Genes: 525361_._3_._peg_._1533 or 525361_._3_._peg_._746

109. Mg2+-importing ATPase (rxn10571_c), EC 3.6.3.2, 7.2.2.m
   H2O [cytosol] + ATP [cytosol] + Mg [extracellular] → ADP [cytosol] + Phosphate [cytosol] + H+ [cytosol] + Mg [cytosol]

110. magnesium transport in/out via permease (no H+) (rxn05616_c), EC 1.A.35.-.-
   Mg [cytosol] ⇌ Mg [extracellular]
   Genes: 525361_._3_._peg_._1834 or 525361_._3_._peg_._2886 or 525361_._3_._peg_._837

111. monosaccharide-transporting ATPase (rxn05160_c), EC 3.6.3.17
   H2O [cytosol] + ATP [cytosol] + D-Ribose [extracellular] → ADP [cytosol] + Phosphate [cytosol] + H+ [cytosol] + D-Ribose [cytosol]
   Genes: 525361_._3_._peg_._1823 and 525361_._3_._peg_._1824 and 525361_._3_._peg_._1825

112. D-ribose transport out via ABC system (rxn05644_c), EC 3.A.1.2.-
   H2O [cytosol] + ATP [cytosol] + D-Ribose [cytosol] → ADP [cytosol] + Phosphate [cytosol] + H+ [cytosol] + D-Ribose [extracellular]
   Genes: 525361_._3_._peg_._1823 and 525361_._3_._peg_._1824 and 525361_._3_._peg_._1825

Genes: 525361_._3_._peg_._1647, 525361_._3_._peg_._1648, 525361_._3_._peg_._2799, 525361_._3_._peg_._144, 525361_._3_._peg_._145, 525361_._3_._peg_._1681, 525361_._3_._peg_._2042, 525361_._3_._peg_._147, 525361_._3_._peg_._1533, 525361_._3_._peg_._746, 525361_._3_._peg_._956, 525361_._3_._peg_._2389, 525361_._3_._peg_._2510, 525361_._3_._peg_._595, 525361_._3_._peg_._2387, 525361_._3_._peg_._2507, 525361_._3_._peg_._593, 525361_._3_._peg_._2388, 525361_._3_._peg_._2509, 525361_._3_._peg_._596, 525361_._3_._peg_._1059, 525361_._3_._peg_._1367, 525361_._3_._peg_._1447, 525361_._3_._peg_._171, 525361_._3_._peg_._1803, 525361_._3_._peg_._2385, 525361_._3_._peg_._592, 525361_._3_._peg_._1780, 525361_._3_._peg_._760, 525361_._3_._peg_._1995, 525361_._3_._peg_._2808, 525361_._3_._peg_._70, 525361_._3_._peg_._2011, 525361_._3_._peg_._299, 525361_._3_._peg_._1090, 525361_._3_._peg_._1092, 525361_._3_._peg_._1091, 525361_._3_._peg_._1702, 525361_._3_._peg_._2856, 525361_._3_._peg_._1700, 525361_._3_._peg_._1014, 525361_._3_._peg_._2153, 525361_._3_._peg_._2575, 525361_._3_._peg_._814, 525361_._3_._peg_._815, 525361_._3_._peg_._1148, 525361_._3_._peg_._2006, 525361_._3_._peg_._238, 525361_._3_._peg_._862, 525361_._3_._peg_._865, 525361_._3_._peg_._866, 525361_._3_._peg_._863, 525361_._3_._peg_._864, 525361_._3_._peg_._2800, 525361_._3_._peg_._1594, 525361_._3_._peg_._1012, 525361_._3_._peg_._2349, 525361_._3_._peg_._809, 525361_._3_._peg_._1187, 525361_._3_._peg_._1951, 525361_._3_._peg_._2862, 525361_._3_._peg_._2092, 525361_._3_._peg_._1231, 525361_._3_._peg_._2296, 525361_._3_._peg_._2297, 525361_._3_._peg_._1232, 525361_._3_._peg_._2295, 525361_._3_._peg_._1769, 525361_._3_._peg_._2166, 525361_._3_._peg_._2889, 525361_._3_._peg_._1771, 525361_._3_._peg_._2168, 525361_._3_._peg_._2891, 525361_._3_._peg_._84, 525361_._3_._peg_._323, 525361_._3_._peg_._915, 525361_._3_._peg_._1130, 525361_._3_._peg_._1132, 525361_._3_._peg_._1026, 525361_._3_._peg_._1024, 525361_._3_._peg_._2038, 525361_._3_._peg_._1025, 525361_._3_._peg_._1823, 525361_._3_._peg_._1824, 525361_._3_._peg_._1825, 525361_._3_._peg_._2558, 525361_._3_._peg_._1850, 525361_._3_._peg_._2142, 525361_._3_._peg_._2471, 525361_._3_._peg_._2601, 525361_._3_._peg_._1834, 525361_._3_._peg_._2886, 525361_._3_._peg_._837, 525361_._3_._peg_._2128, 525361_._3_._peg_._2591, 525361_._3_._peg_._2592, 525361_._3_._peg_._2593, 525361_._3_._peg_._410, 525361_._3_._peg_._1746, 525361_._3_._peg_._2440, 525361_._3_._peg_._1899, 525361_._3_._peg_._1812, 525361_._3_._peg_._1813, 525361_._3_._peg_._1036, 525361_._3_._peg_._1487, 525361_._3_._peg_._2377, 525361_._3_._peg_._1039, 525361_._3_._peg_._1485, 525361_._3_._peg_._2373, 525361_._3_._peg_._1037, 525361_._3_._peg_._1488, 525361_._3_._peg_._2760, 525361_._3_._peg_._1309, 525361_._3_._peg_._2909